KBase model GCF_000227665.2: Citric Acid Cycle
Organism: Thiomicrospira aerophila AL3
3 reactions and 3 genes.
The model file names no subsystems; reactions are grouped by the subsystem or pathway that their identifiers have in BiGG, VMH, KEGG or MetaCyc, so a group may be only a fragment of its pathway.

1. fumarate reductase (rxn08528_c0), EC 1.3.99.1
   Fumarate + 2-Demethylmenaquinol 8 ⇌ Succinate + 2-Demethylmenaquinone 8  (cytosol)
   Genes: THIAE_RS04435 or (THIAE_RS04430 and THIAE_RS04435)

2. fumarate reductase (rxn08527_c0), EC 1.3.99.1
   Fumarate + Menaquinol 8 ⇌ Succinate + Menaquinone 8  (cytosol)
   Genes: THIAE_RS04435 or (THIAE_RS04430 and THIAE_RS04435)

3. Malate dehydrogenase (menaquinone 8 as acceptor) (rxn08901_c0), EC 1.1.99.16
   L-Malate + Menaquinone 8 → Oxaloacetate + Menaquinol 8  (cytosol)
   Genes: THIAE_RS01855

Genes: THIAE_RS04435, THIAE_RS04430, THIAE_RS01855